One subsystem of Path2Models BMID000000142721, a genome-scale metabolic model of Burkholderia pseudomallei 1026b: 1 reaction and 2 genes.
The model assigns no subsystems; reactions are grouped by the KEGG pathway of their KEGG reaction, so a group may be only a fragment of its pathway. Arrows are two-way because the pipeline did not curate directions.

1. Protocatechuate:oxygen 3,4-oxidoreductase (decyclizing), EC 1.13.11.3
   2 H(+) + 3-carboxy-cis,cis-muconate(3-) <=> 3,4-dihydroxybenzoate + dioxygen  (intracellular)
   Genes: BP1026B_II1383 or BP1026B_II1384

Genes: BP1026B_II1383, BP1026B_II1384

Subsystem: Polycyclic aromatic hydrocarbon degradation